Folate metabolism in Dermacoccus nishinomiyaensis
Subsystem of AGORA 1.03 Dermacoccus nishinomiyaensis, a genome-scale metabolic model of Dermacoccus nishinomiyaensis. It holds 24 reactions and 15 genes.

1. 4-amino-4-deoxychorismate synthase (ADCS), EC 2.6.1.85
   chorismate + L-glutamine → 4-amino-4-deoxychorismate + L-glutamate(1-)  (cytosol)
   Genes: (g.244937.CDS.1274 or g.244937.CDS.236) or g.244937.CDS.236 or g.244937.CDS.1411

2. 4-aminobenzoate synthase (ADCL), EC 4.1.3.38
   4-amino-4-deoxychorismate → 4-Aminobenzoate + proton + pyruvate  (cytosol)
   Genes: g.244937.CDS.1875

3. dihydropteroate synthase (DHPS)
   2-Amino-4-hydroxy-6-hydroxymethyl-7,8-dihydropteridine + 4-Aminobenzoate → Dihydropteroate + Water  (cytosol)
   Genes: g.244937.CDS.2354

4. dihydrofolate synthase (DHFS), EC 6.3.2.12, 6.3.2.17
   ATP + Dihydropteroate + L-glutamate(1-) → ADP + 7,8-Dihydrofolate + proton + hydrogenphosphate  (cytosol)
   Genes: g.244937.CDS.1845 and g.244937.CDS.1845

5. dihydrofolate reductase (DHFOR2)
   7,8-Dihydrofolate + Nicotinamide adenine dinucleotide phosphate ⇌ Folate + Nicotinamide adenine dinucleotide phosphate - reduced  (cytosol)
   Genes: g.244937.CDS.1877

6. Dihydrofolate Reductase (DHFR), EC 1.5.1.3
   7,8-Dihydrofolate + proton + Nicotinamide adenine dinucleotide phosphate - reduced ⇌ Nicotinamide adenine dinucleotide phosphate + 5,6,7,8-Tetrahydrofolate  (cytosol)
   Genes: g.244937.CDS.1877

7. TetrahydrofolateL-glutamate gamma-ligase (ADP-forming) (FPGS_tm), EC 6.3.2.17
   ATP + L-glutamate(1-) + 5,6,7,8-Tetrahydrofolate → ADP + proton + hydrogenphosphate + Tetrahydrofolyl-[Glu](2)  (cytosol)
   Genes: g.244937.CDS.1845 and g.244937.CDS.1845

8. Formate-Tetrahydrofolate Ligase (FTHFL)
   ATP + Formate + 5,6,7,8-Tetrahydrofolate → 10-Formyltetrahydrofolate + ADP + hydrogenphosphate  (cytosol)
   Genes: g.244937.CDS.2470

9. Folylpolyglutamate Synthetase (10Fthf) (FPGS7)
   10-Formyltetrahydrofolate + ATP + 4 L-glutamate(1-) → 10-formyltetrahydrofolate-[Glu](5) + ADP + 3 Water + proton + hydrogenphosphate  (cytosol)
   Genes: g.244937.CDS.1845 and g.244937.CDS.1845

10. Methenyltetrahydrofolate Cyclohydrolase (MTHFC), EC 1.5.1.15, 3.5.4.9
   Water + 5,10-Methenyltetrahydrofolate ⇌ 10-Formyltetrahydrofolate + proton  (cytosol)
   Genes: g.244937.CDS.2470 or (g.244937.CDS.2687 and g.244937.CDS.2687)

11. Glutamate formiminotransferase (EC 2.1.2.5) @ Glutamate formyltransferase (GLUFORT)
   5-Formiminotetrahydrofolate + L-glutamate(1-) ⇌ N-Formimidoyl-L-glutamate + proton + 5,6,7,8-Tetrahydrofolate  (cytosol)
   Genes: g.244937.CDS.1885

12. Glycine Cleavage System (GLYCL), EC 1.4.4.2, 1.8.1.4, 2.1.2.10
   Glycine + Nicotinamide adenine dinucleotide + 5,6,7,8-Tetrahydrofolate → carbon dioxide + 5,10-Methylenetetrahydrofolate + Nicotinamide adenine dinucleotide - reduced + Ammonium  (cytosol)
   Genes: g.244937.CDS.2589

13. methylenetetrahydrofolate reductase NADPH2 (METFR)
   5-Methyltetrahydrofolate + Nicotinamide adenine dinucleotide phosphate ⇌ 2 proton + 5,10-Methylenetetrahydrofolate + Nicotinamide adenine dinucleotide phosphate - reduced  (cytosol)
   Genes: g.244937.CDS.2285

14. Methylenetetrahydrofolate Dehydrogenase (NADP) (MTHFD), EC 1.5.1.5
   5,10-Methylenetetrahydrofolate + Nicotinamide adenine dinucleotide phosphate ⇌ 5,10-Methenyltetrahydrofolate + Nicotinamide adenine dinucleotide phosphate - reduced  (cytosol)
   Genes: g.244937.CDS.2687 and g.244937.CDS.2687

15. aminomethyltransferase (FOMETR)
   5-formyltetrahydrofolate(2-) + proton ⇌ Water + 5,10-Methenyltetrahydrofolate  (cytosol)
   Genes: g.244937.CDS.2589

16. Methylenetetrahydrofolate Dehydrogenase (NAD) (MTHFD2), EC 1.5.1.15
   5,10-Methylenetetrahydrofolate + Nicotinamide adenine dinucleotide ⇌ 5,10-Methenyltetrahydrofolate + Nicotinamide adenine dinucleotide - reduced  (cytosol)

17. 5-Methyltetrahydrofolate:NAD+ Oxidoreductase / Ec:1.5.1.20 (r0792)
   5-Methyltetrahydrofolate + Nicotinamide adenine dinucleotide ⇌ 2 proton + 5,10-Methylenetetrahydrofolate + Nicotinamide adenine dinucleotide - reduced  (cytosol)
   Genes: g.244937.CDS.2285

18. dihydropteroate synthase (FOLD3), EC 2.5.1.15
   2-Amino-4-hydroxy-6-hydroxymethyl-7,8-dihydropteridine diphosphate + 4-Aminobenzoate → Dihydropteroate + Diphosphate  (cytosol)
   Genes: g.244937.CDS.2354

19. 5-Formethyltetrahydrofolate Cyclo-Ligase (FTHFCL), EC 6.3.3.2
   5-formyltetrahydrofolate(2-) + ATP → ADP + 5,10-Methenyltetrahydrofolate + hydrogenphosphate  (cytosol)
   Genes: g.244937.CDS.2529

20. 2-amino-4-hydroxy-6-hydroxymethyldihydropteridine diphosphokinase (HPPK)
   2-Amino-4-hydroxy-6-hydroxymethyl-7,8-dihydropteridine + ATP → 2-Amino-4-hydroxy-6-hydroxymethyl-7,8-dihydropteridine diphosphate + AMP + proton  (cytosol)
   Genes: g.244937.CDS.2044

21. GTP 7, 8-8, 9-Dihydrolase (r0120), EC 3.5.4.16
   GTP + Water → Formamidopyrimidine nucleoside triphosphate  (cytosol)
   Genes: g.244937.CDS.2255

22. Formamidopyrimidine Nucleoside Triphosphate 7, 8-8, 9-Dihydrolase (r0775), EC 3.5.4.16
   Formamidopyrimidine nucleoside triphosphate + Water → 2,5-Diaminopyrimidine nucleoside triphosphate + Formate + proton  (cytosol)
   Genes: g.244937.CDS.2255

23. GTP 7, 8-8, 9-Dihydrolase (r0777), EC 3.5.4.16
   2,5-Diaminopyrimidine nucleoside triphosphate → 2,5-Diamino-6-(5-triphosphoryl-3,4-trihydroxy-2-oxopentyl)- amino-4-oxopyrimidine  (cytosol)
   Genes: g.244937.CDS.2255

24. 2-Amino-4-Hydroxy-6- (Erythro-1, 2, 3-Trihydroxypropyl) Dihydropteridine Triphosphate 7, 8-8, 9-Dihydrolase (r0708), EC 3.5.4.16
   7,8-dihydroneopterin 3-triphosphate(4-) + Water → 2,5-Diamino-6-(5-triphosphoryl-3,4-trihydroxy-2-oxopentyl)- amino-4-oxopyrimidine  (cytosol)
   Genes: g.244937.CDS.2255